Tryptophan metabolism in Actinomyces turicensis ACS-279-V-Col4
Subsystem of AGORA 1.03 Actinomyces turicensis ACS-279-V-Col4, a genome-scale metabolic model of Actinomyces turicensis ACS-279-V-Col4. It holds 9 reactions and 6 genes.

1. anthranilate synthase (ANS), EC 4.1.3.27
   chorismate + L-glutamine → anthranilate + L-glutamate(1-) + proton + pyruvate  (cytosol)

2. anthranilate phosphoribosyltransferase (ANPRT), EC 2.4.2.18
   anthranilate + 5-Phospho-alpha-D-ribose 1-diphosphate → Diphosphate + N-(5-Phospho-D-ribosyl)anthranilate  (cytosol)
   Genes: 883077.3.peg.998

3. phosphoribosylanthranilate isomerase (PRAI), EC 5.3.1.24
   N-(5-Phospho-D-ribosyl)anthranilate ⇌ 1-(2-Carboxyphenylamino)-1-deoxy-D-ribulose 5-phosphate  (cytosol)
   Genes: 883077.3.peg.1477

4. indole-3-glycerol-phosphate synthase (IGPS), EC 4.1.1.48
   1-(2-Carboxyphenylamino)-1-deoxy-D-ribulose 5-phosphate + proton → C-(3-Indolyl)-glycerol 3-phosphate + carbon dioxide + Water  (cytosol)
   Genes: 883077.3.peg.882

5. tryptophan synthase (indoleglycerol phosphate) (TRPS1), EC 4.2.1.20
   C-(3-Indolyl)-glycerol 3-phosphate + L-serine → Glyceraldehyde 3-phosphate + Water + L-tryptophan  (cytosol)
   Genes: 883077.3.peg.880 or 883077.3.peg.881

6. tryptophan transaminase (TRPTA), EC 2.6.1.27
   2-Oxoglutarate + L-tryptophan ⇌ L-glutamate(1-) + Indolepyruvate  (cytosol)
   Genes: 883077.3.peg.1481

7. tryptophan synthase (indoleglycerol phosphate) (TRPS3), EC 4.1.2.8, 4.2.1.20
   C-(3-Indolyl)-glycerol 3-phosphate → Glyceraldehyde 3-phosphate + Indole  (cytosol)
   Genes: 883077.3.peg.880 or 883077.3.peg.881

8. tryptophan synthase (indole) (TRPS2), EC 4.2.1.122, 4.2.1.20
   Indole + L-serine → Water + L-tryptophan  (cytosol)
   Genes: 883077.3.peg.880 or 883077.3.peg.881

9. anthranilate synthase 2 (ANS2), EC 4.1.3.27
   chorismate + Ammonium → anthranilate + Water + proton + pyruvate  (cytosol)

Genes: 883077.3.peg.998, 883077.3.peg.882, 883077.3.peg.1477, 883077.3.peg.880, 883077.3.peg.881, 883077.3.peg.1481